One subsystem of YL31 (AGStecher/OMM12-Resource), a genome-scale metabolic model of Flavonifractor plautii: 38 reactions and 5 genes.

- CoA + 3-Oxoadipyl-CoA -> Acetyl-CoA + Succinyl-CoA in the cytosol. Succinyl-CoA:acetyl-CoA C-acyltransferase (EC 2.3.1.9, 2.3.1.16), encoded by QQR04640_1 or QQR07186_1 or QQR07521_1 or QQR07581_1.
- Acetyl-CoA + Propionyl-CoA <-> CoA + 2-Methylacetoacetyl-CoA in the cytosol. acetyl-CoA:propanoyl-CoA 2-C-acetyltransferase (EC 2.3.1.9, 2.3.1.16), encoded by QQR04640_1 or QQR07186_1 or QQR07521_1 or QQR07581_1.
- Acetyl-CoA + Butyryl-CoA <-> CoA + 3-Oxohexanoyl-CoA in the cytosol. butanoyl-CoA:acetyl-CoA C-butanoyltransferase (EC 2.3.1.9, 2.3.1.16), encoded by QQR04640_1 or QQR07186_1 or QQR07521_1 or QQR07581_1.
- NAD + (S)-Hydroxyhexanoyl-CoA <-> H+ + NADH + 3-Oxohexanoyl-CoA in the cytosol. (S)-Hydroxyhexanoyl-CoA:NAD+ oxidoreductase (EC 1.1.1.35), encoded by QQR04802_1.
- Acetyl-CoA + Octanoyl-CoA <-> CoA + 3-Oxodecanoyl-CoA in the cytosol. Octanoyl-CoA:acetyl-CoA C-acyltransferase (EC 2.3.1.9, 2.3.1.16), encoded by QQR04640_1 or QQR07186_1 or QQR07521_1 or QQR07581_1.
- NAD + (S)-Hydroxydecanoyl-CoA <-> H+ + NADH + 3-Oxodecanoyl-CoA in the cytosol. (S)-Hydroxydecanoyl-CoA:NAD+ oxidoreductase (EC 1.1.1.35), encoded by QQR04802_1.
- Acetyl-CoA + Myristoyl-CoA <-> CoA + 3-Oxopalmitoyl-CoA in the cytosol. myristoyl-CoA:acetylCoA C-myristoyltransferase (EC 2.3.1.9, 2.3.1.16), encoded by QQR04640_1 or QQR07186_1 or QQR07521_1 or QQR07581_1.
- NAD + (S)-3-Hydroxyhexadecanoyl-CoA <-> H+ + NADH + 3-Oxopalmitoyl-CoA in the cytosol. (S)-3-Hydroxyhexadecanoyl-CoA:NAD+ oxidoreductase (EC 1.1.1.35), encoded by QQR04802_1.
- Acetyl-CoA + Decanoyl-CoA <-> CoA + 3-Oxododecanoyl-CoA in the cytosol. Decanoyl-CoA:acetyl-CoA C-acyltransferase (EC 2.3.1.9, 2.3.1.16), encoded by QQR04640_1 or QQR07186_1 or QQR07521_1 or QQR07581_1.
- NAD + (S)-3-Hydroxydodecanoyl-CoA <-> H+ + NADH + 3-Oxododecanoyl-CoA in the cytosol. (S)-3-Hydroxydodecanoyl-CoA:NAD+ oxidoreductase (EC 1.1.1.35), encoded by QQR04802_1.
- Acetyl-CoA + Hexanoyl-CoA <-> CoA + 3-Oxooctanoyl-CoA in the cytosol. Hexanoyl-CoA:acetyl-CoA C-acyltransferase (EC 2.3.1.9, 2.3.1.16), encoded by QQR04640_1 or QQR07186_1 or QQR07521_1 or QQR07581_1.
- NAD + (S)-Hydroxyoctanoyl-CoA <-> H+ + NADH + 3-Oxooctanoyl-CoA in the cytosol. (S)-Hydroxyoctanoyl-CoA:NAD+ oxidoreductase (EC 1.1.1.35), encoded by QQR04802_1.
- CoA + Benzoyl acetyl-CoA <-> H+ + Acetyl-CoA + Benzoyl-CoA in the cytosol. rxn03796 (EC 2.3.1.9, 2.3.1.16), encoded by QQR04640_1 or QQR07186_1 or QQR07521_1 or QQR07581_1.
- Acetyl-CoA + Acyl-CoA <-> CoA + 3-Oxoacyl-CoA in the cytosol. Acyl-CoA:acetyl-CoA C-acyltransferase (EC 2.3.1.9, 2.3.1.16), encoded by QQR04640_1 or QQR07186_1 or QQR07521_1 or QQR07581_1.
- NAD + (S)-3-Hydroxyacyl-CoA <-> H+ + NADH + 3-Oxoacyl-CoA in the cytosol. (3S)-3-Hydroxyacyl-CoA:NAD+ oxidoreductase (EC 1.1.1.35), encoded by QQR04802_1.
- Acetyl-CoA + Lauroyl-CoA <-> CoA + 3-Oxotetradecanoyl-CoA in the cytosol. Lauroyl-CoA:acetyl-CoA C-acyltransferase (EC 2.3.1.9, 2.3.1.16), encoded by QQR04640_1 or QQR07186_1 or QQR07521_1 or QQR07581_1.
- H+ + NADH + 3-Oxotetradecanoyl-CoA -> NAD + (S)-3-Hydroxytetradecanoyl-CoA in the cytosol. (S)-3-Hydroxytetradecanoyl-CoA:NAD+ oxidoreductase (EC 1.1.1.35), encoded by QQR04802_1.
- Acetyl-CoA + OPC6-CoA <-> CoA + 3-Oxo-OPC8-CoA in the cytosol. rxn07681 (EC 2.3.1.9, 2.3.1.16), encoded by QQR04640_1 or QQR07186_1 or QQR07521_1 or QQR07581_1.
- NAD + 3-Hydroxy-OPC8-CoA <-> H+ + NADH + 3-Oxo-OPC8-CoA in the cytosol. rxn07680 (EC 1.1.1.35), encoded by QQR04802_1.
- Acetyl-CoA + OPC4-CoA <-> CoA + 3-Oxo-OPC6-CoA in the cytosol. rxn07685 (EC 2.3.1.9, 2.3.1.16), encoded by QQR04640_1 or QQR07186_1 or QQR07521_1 or QQR07581_1.
- NAD + 3-Hydroxy-OPC6-CoA <-> H+ + NADH + 3-Oxo-OPC6-CoA in the cytosol. rxn07684 (EC 1.1.1.35), encoded by QQR04802_1.
- Acetyl-CoA + (+)-7-Isojasmonic acid CoA <-> CoA + 3-Oxo-OPC4-CoA in the cytosol. rxn07689 (EC 2.3.1.9, 2.3.1.16), encoded by QQR04640_1 or QQR07186_1 or QQR07521_1 or QQR07581_1.
- NAD + 3-Hydroxy-OPC4-CoA <-> H+ + NADH + 3-Oxo-OPC4-CoA in the cytosol. rxn07688 (EC 1.1.1.35), encoded by QQR04802_1.
- Acetyl-CoA + (4Z,7Z,10Z,13Z,16Z,19Z)-Docosahexaenoyl-CoA <-> CoA + (6Z,9Z,12Z,15Z,18Z,21Z)-3-Oxotetracosahexa-6,9,12,15,18,21-enoyl-CoA in the cytosol. rxn07727 (EC 2.3.1.9, 2.3.1.16), encoded by QQR04640_1 or QQR07186_1 or QQR07521_1 or QQR07581_1.
- Acetyl-CoA + (4Z,7Z,10Z,13Z,16Z)-Docosapentaenoyl-CoA <-> CoA + (6Z,9Z,12Z,15Z,18Z)-3-Oxotetracosapenta-6,9,12,15,18-enoyl-CoA in the cytosol. rxn07743 (EC 2.3.1.9, 2.3.1.16), encoded by QQR04640_1 or QQR07186_1 or QQR07521_1 or QQR07581_1.
- CoA + 7-Methyl-3-oxo-6-octenoyl-CoA <-> Acetyl-CoA + 5-Methylhex-4-enoyl-CoA in the cytosol. 7-methyl-3-oxo-6-octenoyl-CoA:acetyl-CoA C-acyltransferase (EC 2.3.1.9, 2.3.1.16), encoded by QQR04640_1 or QQR07186_1 or QQR07521_1 or QQR07581_1.
- CoA + 5-Methyl-3-oxo-4-hexenoyl-CoA <-> H+ + Acetyl-CoA + Dimethylacryloyl-CoA in the cytosol. 3-methylcrotonyl-CoA:acetyl-CoA C-acyltransferase (EC 2.3.1.9, 2.3.1.16), encoded by QQR04640_1 or QQR07186_1 or QQR07521_1 or QQR07581_1.
- NAD + (S)-3-Hydroxybutyryl-CoA <-> H+ + NADH + Acetoacetyl-CoA in the cytosol. (S)-3-Hydroxybutanoyl-CoA:NAD+ oxidoreductase (EC 1.1.1.35), encoded by QQR04802_1.
- NAD + 3alpha,7alpha,24-Trihydroxy-5beta-cholestanoyl-CoA <-> H+ + NADH + 3alpha,7alpha-Dihydroxy-5beta-24-oxocholestanoyl-CoA in the cytosol. 3alpha,7alpha,24-trihydroxy-5beta-cholestanoyl-CoA:NAD+ oxidoreductase (EC 1.1.1.35), encoded by QQR04802_1.
- CoA + 3alpha,7alpha-Dihydroxy-5beta-24-oxocholestanoyl-CoA -> Propionyl-CoA + Chenodeoxyglycocholoyl-CoA in the cytosol. acetyl-CoA C-acyltransferase, putative / 3-ketoacyl-CoA thiolase, putative (EC 2.3.1.9, 2.3.1.16), encoded by QQR04640_1 or QQR07186_1 or QQR07521_1 or QQR07581_1.
- NAD + 3alpha,7alpha,12alpha,24-Tetrahydroxy-5beta-cholestanoyl-CoA <-> H+ + NADH + 3alpha,7alpha,12alpha-Trihydroxy-5beta-24-oxocholestanoyl-CoA in the cytosol. 3alpha,7alpha,12alpha,24-tetrahydroxy-5beta-cholestanoyl-CoA:NAD+ oxidoreductase (EC 1.1.1.35), encoded by QQR04802_1.
- NAD + (24R,25R)-3alpha,7alpha,12alpha,24-Tetrahydroxy-5beta-cholestan-26- oyl-CoA <-> H+ + NADH + 3alpha,7alpha,12alpha-Trihydroxy-5beta-24-oxocholestanoyl-CoA in the cytosol. 3alpha,7alpha,12alpha,24-tetrahydroxy-5beta-cholestanoyl-CoA:NAD+ oxidoreductase (EC 1.1.1.35), encoded by QQR04802_1.
- NAD + (Hydroxymethylphenyl)succinyl-CoA <-> H+ + NADH + Benzoylsuccinyl-CoA in the cytosol. (3S)-3-Hydroxyacyl-CoA:NAD+ oxidoreductase (EC 1.1.1.35), encoded by QQR04802_1.
- H+ + NADH + 3-Oxoadipyl-CoA -> NAD + (3S)-3-Hydroxyadipyl-CoA in the cytosol. (S)-3-hydroxyacyl-CoA:NAD+ oxidoreductase (EC 1.1.1.35), encoded by QQR04802_1.
- NAD + 3-Hydroxy-5-methylhex-4-enoyl-CoA <-> H+ + NADH + 5-Methyl-3-oxo-4-hexenoyl-CoA in the cytosol. 3-hydroxy-5-methylhex-4-enoyl-CoA:NAD+ oxidoreductase (EC 1.1.1.35), encoded by QQR04802_1.
- NAD + (S)-3-Hydroxyoctadecanoyl-CoA -> H+ + NADH + 3-Oxostearoyl-CoA in the cytosol. 3-hydroxyacyl-CoA dehydrogenase (3-oxooctadecanoyl-CoA) (EC 1.1.1.35), encoded by QQR04802_1.
- CoA + 3-Oxostearoyl-CoA -> H+ + Acetyl-CoA + Palmitoyl-CoA in the cytosol. 3-ketoacyl-CoA thiolase (EC 2.3.1.9, 2.3.1.16), encoded by QQR04640_1 or QQR07186_1 or QQR07521_1 or QQR07581_1.
- NAD + (2R)-3-hydroxy-2-methylpropanoate <-> H+ + NADH + (2S)-2-methyl-3-oxopropanoate in the cytosol. 3-Hydroxy-2-methylpropanoate:NAD+ oxidoreductase (EC 1.1.1.35), encoded by QQR04802_1.

Genes: QQR04640_1, QQR07186_1, QQR07521_1, QQR07581_1, QQR04802_1

Subsystem: androstenedione degradation II (anaerobic)